One subsystem of metaCycRxns (SysBioChalmers/RAVEN), a genome-scale metabolic model of an organism or community that the file does not name: 6 reactions.

reaction | equation | compartment | EC | gene rule | PMID
AraM | Glycerone-phosphate + NADH-P-OR-NOP + H+ => NAD(P)+ + DL-Glyceryl 1-phosphate | several | 1.1.1.261 | - | -
(S)-3-O-geranylgeranylglyceryl phosphate synthase | Geranylgeranyl diphosphate + DL-Glyceryl 1-phosphate => PPi + 3-(O-geranylgeranyl)-sn-glycerol 1-phosphate | several | 2.5.1.41 | - | -
(S)-2,3-di-O-geranylgeranylglyceryl phosphate synthase | Geranylgeranyl diphosphate + 3-(O-geranylgeranyl)-sn-glycerol 1-phosphate => 2,3-Bis-O-(geranylgeranyl)glycerol 1-phosphate + PPi | several | 2.5.1.42 | - | -
RXN-14399 | 2,3-Bis-O-(geranylgeranyl)glycerol 1-phosphate + 16 H+ + 16 Reduced-ferredoxins => (2S)-2,3-bis{[(3R,7R,11R)-3,7,11,15-tetramethylhexadecyl]oxy}propyl phosphate + 16 Oxidized-ferredoxins | several | 1.3.7.11 | - | -
RXN-14400 | (2S)-2,3-bis{[(3R,7R,11R)-3,7,11,15-tetramethylhexadecyl]oxy}propyl phosphate + CTP + H+ => 5'-O-[({[(2S)-2,3-bis{[(3R,7R,11R)-3,7,11,15-tetramethylhexadecyl]oxy}propoxy]phosphinato}oxy)phosphinato]cytidine + PPi | several | 2.7.7.67 | - | -
CTP:2,3-bis-O-(geranylgeranyl)-sn-glycerol-1-phosphatecytidylyltransferase | 2,3-Bis-O-(geranylgeranyl)glycerol 1-phosphate + CTP + H+ => CDP-2,3-bis-O-(geranylgeranyl)-sn-glycerol + PPi | several | 2.7.7.67 | - | -

Subsystem: CDP-archaeol biosynthesis